bin51.fa_assembly.RAST.mdl (vicru93/Community-scale-metabolic-modelling-in-AD): Carbon fixation in photosynthetic organisms
Organism: an organism or community that the file does not name
3 reactions and 6 genes.
The model file names no subsystems; reactions are grouped by the subsystem or pathway that their identifiers have in BiGG, VMH, KEGG or MetaCyc, so a group may be only a fragment of its pathway.

1. Sedoheptulose 1,7-bisphosphate D-glyceraldehyde-3-phosphate-lyase, EC 4.1.2.-, 4.1.2.13
   Sedoheptulose 1,7-bisphosphate <=> Glycerone-phosphate + D-Erythrose4-phosphate  (cytosol)
   Genes: bin51.fa_assembly.RAST.CDS.2164_mRNA and bin51.fa_assembly.RAST.CDS.2164

2. D-Fructose 6-phosphate:D-glyceraldehyde-3-phosphate glycolaldehyde transferase, EC 2.2.1.1
   D-fructose-6-phosphate + Glyceraldehyde3-phosphate <=> D-Xylulose5-phosphate + D-Erythrose4-phosphate  (cytosol)
   Genes: bin51.fa_assembly.RAST.CDS.40_mRNA and bin51.fa_assembly.RAST.CDS.40

3. 3-phospho-D-glycerate carboxy-lyase (dimerizing; D-ribulose-1,5-bisphosphate-forming), EC 4.1.1.39
   H2O + CO2 + D-Ribulose 1,5-bisphosphate <=> 2 H+ + 2 3-Phosphoglycerate  (cytosol)
   Genes: bin51.fa_assembly.RAST.CDS.1718 and bin51.fa_assembly.RAST.CDS.1718_mRNA

Genes: bin51.fa_assembly.RAST.CDS.2164_mRNA, bin51.fa_assembly.RAST.CDS.2164, bin51.fa_assembly.RAST.CDS.1718, bin51.fa_assembly.RAST.CDS.1718_mRNA, bin51.fa_assembly.RAST.CDS.40_mRNA, bin51.fa_assembly.RAST.CDS.40